One subsystem of E. coli iJR904 (bioasp/meneco-pp), a genome-scale metabolic model of an organism or community that the file does not name: 198 reactions (part 2 of 2).
The model file names no subsystems; reactions are grouped by the subsystem or pathway that their identifiers have in BiGG, VMH, KEGG or MetaCyc, so a group may be only a fragment of its pathway.

- 2 Phosphatidylglycerol (dihexadec-9-enoyl, n-C16:1) <=> Cardiolipin (tetrahexadec-9-enoyl, n-C16:1) + Glycerol in the periplasm. Cardiolipin synthase (periplasmic, n-C16:1), no gene assigned.
- Cardiolipin (tetrahexadec-9-enoyl, n-C16:1) + H2O => Phosphatidylglycerol (dihexadec-9-enoyl, n-C16:1) + 1,2-dihexadec-9-enoyl-sn-glycerol 3-phosphate + H+ in the periplasm. Cardiolipin hydrolase (periplasm, n-C16:1), no gene assigned.
- H2O + 1,2-dihexadec-9-enoyl-sn-glycerol 3-phosphate => Phosphate + 1,2-Diacyl-sn-glycerol (dihexadec-9-enoyl, n-C16:1) in the periplasm. Phosphatidate phosphatase (periplasmic, n-C16:1), no gene assigned.
- H2O + Phosphatidylglycerol (dihexadec-9-enoyl, n-C16:1) => 2-Acyl-sn-glycero-3-phosphoglycerol (n-C16:1) + Hexadecenoate (n-C16:1) + H+ in the periplasm. Phospholipase A1 (phosphatidylglycerol, n-C16:1) (periplasm), no gene assigned.
- H2O + Phosphatidylglycerol (dihexadec-9-enoyl, n-C16:1) => 1-Acyl-sn-glycero-3-phosphoglycerol (n-C16:1) + Hexadecenoate (n-C16:1) + H+ in the periplasm. Phospholipase A2 (phosphatidylglycerol, n-C16:1) (periplasm), no gene assigned.
- 1-Acyl-sn-glycero-3-phosphoglycerol (n-C16:1) + H2O => Hexadecenoate (n-C16:1) + H+ + Glycerophosphoglycerol in the periplasm. Lysophospholipase L1 (2-acylglycerophosphoglycerol, n-C16:1) (periplasm), no gene assigned.
- 2 Phosphatidylglycerol (dioctadecanoyl, n-C18:0) <=> Glycerol + Cardiolipin (tetraoctadecanoyl, n-C18:0) in the periplasm. Cardiolipin synthase (periplasmic, n-C18:0), no gene assigned.
- Cardiolipin (tetraoctadecanoyl, n-C18:0) + H2O => Phosphatidylglycerol (dioctadecanoyl, n-C18:0) + 1,2-dioctadecanoyl-sn-glycerol 3-phosphate + H+ in the periplasm. Cardiolipin hydrolase (periplasm, n-C18:0), no gene assigned.
- H2O + 1,2-dioctadecanoyl-sn-glycerol 3-phosphate => Phosphate + 1,2-Diacyl-sn-glycerol (dioctadecanoyl, n-C18:0) in the periplasm. Phosphatidate phosphatase (periplasmic, n-C18:0), no gene assigned.
- H2O + 1,2-dioctadecanoyl-sn-glycerol 3-phosphate => 2-octadecanoyl-sn-glycerol 3-phosphate + Octadecanoate (n-C18:0) in the periplasm. Phospholipase A1 (phosphatidate, n-C18:0) (periplasm) (EC 3.1.1.32), no gene assigned.
- H2O + 1,2-dioctadecanoyl-sn-glycerol 3-phosphate => 1-octadecanoyl-sn-glycerol 3-phosphate + Octadecanoate (n-C18:0) + H+ in the periplasm. Phospholipase A2 (phosphatidate, n-C18:0) (periplasm) (EC 3.1.1.4), no gene assigned.
- 1-octadecanoyl-sn-glycerol 3-phosphate + H2O => Glycerol 3-phosphate + Octadecanoate (n-C18:0) + H+ in the periplasm. Lysophospholipase L1 (2-acylglycerophosphotidate, n-C18:0) (periplasm) (EC 3.1.1.5), no gene assigned.
- H2O + Phosphatidylglycerol (dioctadecanoyl, n-C18:0) => 2-Acyl-sn-glycero-3-phosphoglycerol (n-C18:0) + Octadecanoate (n-C18:0) + H+ in the periplasm. Phospholipase A1 (phosphatidylglycerol, n-C18:0) (periplasm), no gene assigned.
- H2O + Phosphatidylglycerol (dioctadecanoyl, n-C18:0) => 1-Acyl-sn-glycero-3-phosphoglycerol (n-C18:0) + Octadecanoate (n-C18:0) + H+ in the periplasm. Phospholipase A2 (phosphatidylglycerol, n-C18:0) (periplasm), no gene assigned.
- 2 Phosphatidylglycerol (dioctadec-11-enoyl, n-C18:1) <=> Glycerol + Cardiolipin (tetraoctadec-11-enoyl, n-C18:1) in the periplasm. Cardiolipin synthase (periplasmic, n-C18:1), no gene assigned.
- Cardiolipin (tetraoctadec-11-enoyl, n-C18:1) + H2O => Phosphatidylglycerol (dioctadec-11-enoyl, n-C18:1) + 1,2-dioctadec-11-enoyl-sn-glycerol 3-phosphate + H+ in the periplasm. Cardiolipin hydrolase (periplasm, n-C18:1), no gene assigned.
- H2O + 1,2-dioctadec-11-enoyl-sn-glycerol 3-phosphate => Phosphate + 1,2-Diacyl-sn-glycerol (dioctadec-11-enoyl, n-C18:1) in the periplasm. Phosphatidate phosphatase (periplasmic, n-C18:1), no gene assigned.
- H2O + 1,2-dioctadec-11-enoyl-sn-glycerol 3-phosphate => Octadecenoate (n-C18:1) + 2-octadec-11-enoyl-sn-glycerol 3-phosphate in the periplasm. Phospholipase A1 (phosphatidate, n-C18:1) (periplasm), no gene assigned.
- H2O + 1,2-dioctadec-11-enoyl-sn-glycerol 3-phosphate => Octadecenoate (n-C18:1) + 1-octadec-11-enoyl-sn-glycerol 3-phosphate + H+ in the periplasm. Phospholipase A2 (phosphatidate, n-C18:1) (periplasm), no gene assigned.
- 1-octadec-11-enoyl-sn-glycerol 3-phosphate + H2O => Octadecenoate (n-C18:1) + Glycerol 3-phosphate + H+ in the periplasm. Lysophospholipase L1 (2-acylglycerophosphotidate, n-C18:1) (periplasm), no gene assigned.
- H2O + Phosphatidylglycerol (dioctadec-11-enoyl, n-C18:1) => Octadecenoate (n-C18:1) + H+ + 2-Acyl-sn-glycero-3-phosphoglycerol (n-C18:1) in the periplasm. Phospholipase A1 (phosphatidylglycerol, n-C18:1) (periplasm), no gene assigned.
- H2O + Phosphatidylglycerol (dioctadec-11-enoyl, n-C18:1) => Octadecenoate (n-C18:1) + H+ + 1-Acyl-sn-glycero-3-phosphoglycerol (n-C18:1) in the periplasm. Phospholipase A2 (phosphatidylglycerol, n-C18:1) (periplasm), no gene assigned.
- 1-Acyl-sn-glycero-3-phosphoglycerol (n-C18:1) + H2O => Octadecenoate (n-C18:1) + H+ + Glycerophosphoglycerol in the periplasm. Lysophospholipase L1 (2-acylglycerophosphoglycerol, n-C18:1) (periplasm), no gene assigned.
- 1,2-Diacyl-sn-glycerol (didodecanoyl, n-C12:0) + ATP C10H12N5O13P3 => ADP C10H12N5O10P2 + H+ + 1,2-didodecanoyl-sn-glycerol 3-phosphate in the cytosol. Diacylglycerol kinase (n-C12:0), no gene assigned.
- Sn-Glycero-3-phosphocholine + H2O => Choline C5H14NO + H+ + Glycerol 3-phosphate in the cytosol. Glycerophosphodiester phosphodiesterase (Glycerophosphocholine) (EC 3.1.4.2, 3.1.4.46), no gene assigned.
- Sn-Glycero-3-phosphocholine + H2O => Glycerol 3-phosphate + Choline C5H14NO + H+ in the periplasm. Glycerophosphodiester phosphodiesterase (Glycerophosphocholine) (EC 3.1.4.2, 3.1.4.46), no gene assigned.
- Glycerophosphoserine + H2O => Glycerol 3-phosphate + ser-L + H+ in the periplasm. Glycerophosphodiester phosphodiesterase (Glycerophosphoserine) (EC 3.1.4.46), no gene assigned.
- Sn-Glycero-3-phospho-1-inositol + H2O => H+ + Myo-Inositol + Glycerol 3-phosphate in the cytosol. Glycerophosphodiester phosphodiesterase (Glycerophosphoinositol) (EC 3.1.4.44), no gene assigned.
- Sn-Glycero-3-phospho-1-inositol + H2O => Glycerol 3-phosphate + Myo-Inositol + H+ in the periplasm. Glycerophosphodiester phosphodiesterase (Glycerophosphoinositol) (EC 3.1.4.44), no gene assigned.
- 2-dodecanoyl-sn-glycerol 3-phosphate + H2O => Dodecanoate (n-C12:0) + 2 H+ + Glycerol 3-phosphate in the cytosol. Lysophospholipase L2 (2-acylglycerophosphotidate, n-C12:0) (EC 3.1.1.5), no gene assigned.
- 2-tetradecanoyl-sn-glycerol 3-phosphate + H2O => 2 H+ + Tetradecanoate (n-C14:0) + Glycerol 3-phosphate in the cytosol. Lysophospholipase L2 (2-acylglycerophosphotidate, n-C14:0) (EC 3.1.1.5), no gene assigned.
- 2-tetradec-7-enoyl-sn-glycerol 3-phosphate + H2O => 2 H+ + Tetradecenoate (n-C14:1) + Glycerol 3-phosphate in the cytosol. Lysophospholipase L2 (2-acylglycerophosphotidate, n-C14:1) (EC 3.1.1.5), no gene assigned.
- 2-hexadecanoyl-sn-glycerol 3-phosphate + H2O => 2 H+ + Hexadecanoate (n-C16:0) + Glycerol 3-phosphate in the cytosol. Lysophospholipase L2 (2-acylglycerophosphotidate, n-C16:0) (EC 3.1.1.5), no gene assigned.
- 2-Acyl-sn-glycero-3-phosphoglycerol (n-C16:0) + ATP C10H12N5O13P3 + Hexadecanoate (n-C16:0) => Phosphatidylglycerol (dihexadecanoyl, n-C16:0) + Diphosphate + AMP C10H12N5O7P in the cytosol. 2-acyl-glycerophospho-glycerol acyltransferase (n-C16:0), no gene assigned.
- 2-Acyl-sn-glycero-3-phosphoglycerol (n-C16:0) + Phosphatidylglycerol (dihexadecanoyl, n-C16:0) => Glycerophosphoglycerol + Acyl phosphatidylglycerol (n-C16:0) in the cytosol. Lysophospholipase L2 (acyltransferase, 2-acyl-glycerophosphoglycerol, n-C16:0), no gene assigned.
- 2-hexadec-9-enoyl-sn-glycerol 3-phosphate + H2O => 2 H+ + Hexadecenoate (n-C16:1) + Glycerol 3-phosphate in the cytosol. Lysophospholipase L2 (2-acylglycerophosphotidate, n-C16:1), no gene assigned.
- 2-Acyl-sn-glycero-3-phosphoethanolamine (n-C16:1) + ATP C10H12N5O13P3 + Hexadecenoate (n-C16:1) => Phosphatidylethanolamine (dihexadec-9enoyl, n-C16:1) + Diphosphate + AMP C10H12N5O7P in the cytosol. 2-acyl-glycerophospho-ethanolamine acyltransferase (n-C16:1), no gene assigned.
- 2 S-Adenosyl-L-methionine + Phosphatidylethanolamine (dihexadec-9enoyl, n-C16:1) => 2 H+ + Cyclopropane phosphatidylethanolamine (dihexadec-9,10-cyclo-anoyl, n-C16:0 cyclo) + 2 S-Adenosyl-L-homocysteine in the cytosol. Cyclopropane fatty acid synthase (Phosphatidylethanolamine, n-C16:0) (EC 2.1.1.79), no gene assigned.
- 2-Acyl-sn-glycero-3-phosphoglycerol (n-C16:1) + ATP C10H12N5O13P3 + Hexadecenoate (n-C16:1) => Diphosphate + AMP C10H12N5O7P + Phosphatidylglycerol (dihexadec-9-enoyl, n-C16:1) in the cytosol. 2-acyl-glycerophospho-glycerol acyltransferase (n-C16:1), no gene assigned.
- 2 S-Adenosyl-L-methionine + Phosphatidylglycerol (dihexadec-9-enoyl, n-C16:1) => 2 H+ + Cyclopropane phosphatidylglycerol (dihexadec-9,10-cyclo-anoyl, n-C16:0 cyclo) + 2 S-Adenosyl-L-homocysteine in the cytosol. Cyclopropane fatty acid synthase (Phosphatidylglycerol, n-C16:0) (EC 2.1.1.79), no gene assigned.
- 2-Acyl-sn-glycero-3-phosphoglycerol (n-C16:1) + Phosphatidylglycerol (dihexadec-9-enoyl, n-C16:1) => Acyl phosphatidylglycerol (n-C16:1) + Glycerophosphoglycerol in the cytosol. Lysophospholipase L2 (acyltransferase, 2-acyl-glycerophosphoglycerol, n-C16:1), no gene assigned.
- 2-octadecanoyl-sn-glycerol 3-phosphate + H2O => 2 H+ + Octadecanoate (n-C18:0) + Glycerol 3-phosphate in the cytosol. Lysophospholipase L2 (2-acylglycerophosphotidate, n-C18:0) (EC 3.1.1.5), no gene assigned.
- 2-octadec-11-enoyl-sn-glycerol 3-phosphate + H2O => 2 H+ + Octadecenoate (n-C18:1) + Glycerol 3-phosphate in the cytosol. Lysophospholipase L2 (2-acylglycerophosphotidate, n-C18:1), no gene assigned.
- 2-Acyl-sn-glycero-3-phosphoethanolamine (n-C12:0) + H2O => Sn-Glycero-3-phosphoethanolamine + Dodecanoate (n-C12:0) + H+ in the cytosol. Lysophospholipase L2 (2-acylglycerophosphoethanolamine, n-C12:0), no gene assigned.
- 2-Acyl-sn-glycero-3-phosphoethanolamine (n-C14:0) + H2O => Sn-Glycero-3-phosphoethanolamine + H+ + Tetradecanoate (n-C14:0) in the cytosol. Lysophospholipase L2 (2-acylglycerophosphoethanolamine, n-C14:0), no gene assigned.
- 2-Acyl-sn-glycero-3-phosphoethanolamine (n-C14:1) + H2O => Sn-Glycero-3-phosphoethanolamine + H+ + Tetradecenoate (n-C14:1) in the cytosol. Lysophospholipase L2 (2-acylglycerophosphoethanolamine, n-C14:1), no gene assigned.
- 2-Acyl-sn-glycero-3-phosphoethanolamine (n-C16:0) + H2O => Sn-Glycero-3-phosphoethanolamine + H+ + Hexadecanoate (n-C16:0) in the cytosol. Lysophospholipase L2 (2-acylglycerophosphoethanolamine, n-C16:0) (EC 3.1.1.5), no gene assigned.
- 2-Acyl-sn-glycero-3-phosphoethanolamine (n-C18:0) + H2O => Sn-Glycero-3-phosphoethanolamine + H+ + Octadecanoate (n-C18:0) in the cytosol. Lysophospholipase L2 (2-acylglycerophosphoethanolamine, n-C18:0) (EC 3.1.1.5), no gene assigned.
- 2-Acyl-sn-glycero-3-phosphoethanolamine (n-C18:1) + H2O => Sn-Glycero-3-phosphoethanolamine + H+ + Octadecenoate (n-C18:1) in the cytosol. Lysophospholipase L2 (2-acylglycerophosphoethanolamine, n-C18:1), no gene assigned.
- 2-Acyl-sn-glycero-3-phosphoglycerol (n-C12:0) + H2O => Dodecanoate (n-C12:0) + H+ + Glycerophosphoglycerol in the cytosol. Lysophospholipase L2 (2-acylglycerophosphoglycerol, n-C12:0), no gene assigned.
- 2-Acyl-sn-glycero-3-phosphoglycerol (n-C14:0) + H2O => H+ + Glycerophosphoglycerol + Tetradecanoate (n-C14:0) in the cytosol. Lysophospholipase L2 (2-acylglycerophosphoglycerol, n-C14:0), no gene assigned.
- 2-Acyl-sn-glycero-3-phosphoglycerol (n-C14:1) + H2O => H+ + Glycerophosphoglycerol + Tetradecenoate (n-C14:1) in the cytosol. Lysophospholipase L2 (2-acylglycerophosphoglycerol, n-C14:1), no gene assigned.
- 2-Acyl-sn-glycero-3-phosphoglycerol (n-C16:0) + H2O => H+ + Glycerophosphoglycerol + Hexadecanoate (n-C16:0) in the cytosol. Lysophospholipase L2 (2-acylglycerophosphoglycerol, n-C16:0), no gene assigned.
- 2-Acyl-sn-glycero-3-phosphoglycerol (n-C16:1) + H2O => H+ + Hexadecenoate (n-C16:1) + Glycerophosphoglycerol in the cytosol. Lysophospholipase L2 (2-acylglycerophosphoglycerol, n-C16:1), no gene assigned.
- 2-Acyl-sn-glycero-3-phosphoglycerol (n-C18:1) + H2O => H+ + Glycerophosphoglycerol + Octadecenoate (n-C18:1) in the cytosol. Lysophospholipase L2 (2-acylglycerophosphoglycerol, n-C18:1), no gene assigned.
- H2O + Phosphatidylglycerophosphate (didodecanoyl, n-C12:0) => Phosphatidylglycerol (didodecanoyl, n-C12:0) + Phosphate in the periplasm. Phosphatidylglycerol phosphate phosphatase (periplasm, n-C14:0) (EC 3.1.3.27), no gene assigned.
- H2O + Phosphatidylglycerophosphate (ditetradecanoyl, n-C14:0) => Phosphatidylglycerol (ditetradecanoyl, n-C14:0) + Phosphate in the periplasm. Phosphatidylglycerol phosphate phosphatase (periplasm, n-C14:0), no gene assigned.
- H2O + Phosphatidylglycerophosphate (ditetradec-7-enoyl, n-C14:1) => Phosphatidylglycerol (ditetradec-7-enoyl, n-C14:1) + Phosphate in the periplasm. Phosphatidylglycerol phosphate phosphatase (periplasm, n-C14:1), no gene assigned.
- H2O + Phosphatidylglycerophosphate (dihexadecanoyl, n-C16:0) => Phosphate + Phosphatidylglycerol (dihexadecanoyl, n-C16:0) in the periplasm. Phosphatidylglycerol phosphate phosphatase (periplasm, n-C16:0) (EC 3.1.3.27), no gene assigned.
- H2O + Phosphatidylglycerophosphate (dihexadec-9-enoyl, n-C16:1) => Phosphate + Phosphatidylglycerol (dihexadec-9-enoyl, n-C16:1) in the cytosol. Phosphatidylglycerol phosphate phosphatase (n-C16:1) (EC 3.1.3.27), no gene assigned.
- H2O + Phosphatidylglycerophosphate (dioctadecanoyl, n-C18:0) => Phosphatidylglycerol (dioctadecanoyl, n-C18:0) + Phosphate in the cytosol. Phosphatidylglycerol phosphate phosphatase (n-C18:0) (EC 3.1.3.27), no gene assigned.
- 2-Acyl-sn-glycero-3-phosphoethanolamine (n-C18:0) + Phosphatidylglycerol (dioctadecanoyl, n-C18:0) => Sn-Glycero-3-phosphoethanolamine + Acyl phosphatidylglycerol (n-C18:0) in the cytosol. Lysophospholipase L2 (acyltransferase, 2-acyl-glycerophosphoethanolamine, n-C18:0), no gene assigned.
- H2O + Phosphatidylglycerophosphate (dioctadecanoyl, n-C18:0) => Phosphate + Phosphatidylglycerol (dioctadecanoyl, n-C18:0) in the periplasm. Phosphatidylglycerol phosphate phosphatase (periplasm, n-C18:0) (EC 3.1.3.27), no gene assigned.
- H2O + Phosphatidylglycerophosphate (dioctadec-11-enoyl, n-C18:1) => Phosphate + Phosphatidylglycerol (dioctadec-11-enoyl, n-C18:1) in the cytosol. Phosphatidylglycerol phosphate phosphatase (n-C18:1) (EC 3.1.3.27), no gene assigned.
- H2O + Phosphatidylglycerophosphate (dioctadec-11-enoyl, n-C18:1) => Phosphatidylglycerol (dioctadec-11-enoyl, n-C18:1) + Phosphate in the periplasm. Phosphatidylglycerol phosphate phosphatase (periplasm, n-C18:1) (EC 3.1.3.27), no gene assigned.
- H2O + Phosphatidylethanolamine (ditetradec-7-enoyl, n-C14:1) => Tetradecenoate (n-C14:1) + 2-Acyl-sn-glycero-3-phosphoethanolamine (n-C14:1) + H+ in the periplasm. Phospholipase A1 (phosphatidylethanolamine, n-C14:1) (periplasm), no gene assigned.
- H2O + Phosphatidylethanolamine (dihexadecanoyl, n-C16:0) => 2-Acyl-sn-glycero-3-phosphoethanolamine (n-C16:0) + Hexadecanoate (n-C16:0) + H+ in the periplasm. Phospholipase A1 (phosphatidylethanolamine, n-C16:0) (periplasm) (EC 3.1.1.32), no gene assigned.
- H2O + Phosphatidylethanolamine (dihexadec-9enoyl, n-C16:1) => 2-Acyl-sn-glycero-3-phosphoethanolamine (n-C16:1) + Hexadecenoate (n-C16:1) + H+ in the periplasm. Phospholipase A1 (phosphatidylethanolamine, n-C16:1) (periplasm), no gene assigned.
- H2O + Phosphatidylethanolamine (dioctadecanoyl, n-C18:0) => 2-Acyl-sn-glycero-3-phosphoethanolamine (n-C18:0) + Octadecanoate (n-C18:0) + H+ in the periplasm. Phospholipase A1 (phosphatidylethanolamine, n-C18:0) (periplasm) (EC 3.1.1.32), no gene assigned.
- H2O + Phosphatidylethanolamine (dioctadec-11-enoyl, n-C18:1) => Octadecenoate (n-C18:1) + 2-Acyl-sn-glycero-3-phosphoethanolamine (n-C18:1) + H+ in the periplasm. Phospholipase A1 (phosphatidylethanolamine, n-C18:1) (periplasm), no gene assigned.
- H2O + Phosphatidylethanolamine (didodecanoyl, n-C12:0) => Dodecanoate (n-C12:0) + 1-Acyl-sn-glycero-3-phosphoethanolamine (n-C12:0) + H+ in the periplasm. Phospholipase A2 (phosphatidylethanolamine, n-C12:0) (periplasm), no gene assigned.
- 1-Acyl-sn-glycero-3-phosphoethanolamine (n-C12:0) + H2O => Dodecanoate (n-C12:0) + H+ + Sn-Glycero-3-phosphoethanolamine in the periplasm. Lysophospholipase L1 (2-acylglycerophosphoethanolamine, n-C12:0) (periplasm), no gene assigned.
- Sn-Glycero-3-phosphoethanolamine + H2O => Ethanolamine + Glycerol 3-phosphate + H+ in the periplasm. Glycerophosphodiester phosphodiesterase (Glycerophosphoethanolamine) (EC 3.1.4.2, 3.1.4.46), no gene assigned.
- H2O + Phosphatidylethanolamine (ditetradecanoyl, n-C14:0) => Tetradecanoate (n-C14:0) + 1-Acyl-sn-glycero-3-phosphoethanolamine (n-C14:0) + H+ in the periplasm. Phospholipase A2 (phosphatidylethanolamine, n-C14:0) (periplasm), no gene assigned.
- 1-Acyl-sn-glycero-3-phosphoethanolamine (n-C14:0) + H2O => Tetradecanoate (n-C14:0) + H+ + Sn-Glycero-3-phosphoethanolamine in the periplasm. Lysophospholipase L1 (2-acylglycerophosphoethanolamine, n-C14:0) (periplasm), no gene assigned.
- H2O + Phosphatidylethanolamine (ditetradec-7-enoyl, n-C14:1) => 1-Acyl-sn-glycero-3-phosphoethanolamine (n-C14:1) + Tetradecenoate (n-C14:1) + H+ in the periplasm. Phospholipase A2 (phosphatidylethanolamine, n-C14:1) (periplasm), no gene assigned.
- 1-Acyl-sn-glycero-3-phosphoethanolamine (n-C14:1) + H2O => Tetradecenoate (n-C14:1) + H+ + Sn-Glycero-3-phosphoethanolamine in the periplasm. Lysophospholipase L1 (2-acylglycerophosphoethanolamine, n-C14:1) (periplasm), no gene assigned.
- H2O + Phosphatidylethanolamine (dihexadecanoyl, n-C16:0) => Hexadecanoate (n-C16:0) + 1-Acyl-sn-glycero-3-phosphoethanolamine (n-C16:0) + H+ in the periplasm. Phospholipase A2 (phosphatidylethanolamine, n-C16:0) (periplasm), no gene assigned.
- 1-Acyl-sn-glycero-3-phosphoethanolamine (n-C16:0) + H2O => Hexadecanoate (n-C16:0) + H+ + Sn-Glycero-3-phosphoethanolamine in the periplasm. Lysophospholipase L1 (2-acylglycerophosphoethanolamine, n-C16:0) (periplasm), no gene assigned.
- H2O + Phosphatidylethanolamine (dihexadec-9enoyl, n-C16:1) => 1-Acyl-sn-glycero-3-phosphoethanolamine (n-C16:1) + Hexadecenoate (n-C16:1) + H+ in the periplasm. Phospholipase A2 (phosphatidylethanolamine, n-C16:1) (periplasm), no gene assigned.
- H2O + Phosphatidylethanolamine (dioctadecanoyl, n-C18:0) => 1-Acyl-sn-glycero-3-phosphoethanolamine (n-C18:0) + Octadecanoate (n-C18:0) + H+ in the periplasm. Phospholipase A2 (phosphatidylethanolamine, n-C18:0) (periplasm), no gene assigned.
- 1-Acyl-sn-glycero-3-phosphoethanolamine (n-C18:0) + H2O => Octadecanoate (n-C18:0) + H+ + Sn-Glycero-3-phosphoethanolamine in the periplasm. Lysophospholipase L1 (2-acylglycerophosphoethanolamine, n-C18:0) (periplasm), no gene assigned.
- H2O + Phosphatidylethanolamine (dioctadec-11-enoyl, n-C18:1) => Octadecenoate (n-C18:1) + 1-Acyl-sn-glycero-3-phosphoethanolamine (n-C18:1) + H+ in the periplasm. Phospholipase A2 (phosphatidylethanolamine, n-C18:1) (periplasm), no gene assigned.
- 1-Acyl-sn-glycero-3-phosphoethanolamine (n-C18:1) + H2O => Octadecenoate (n-C18:1) + H+ + Sn-Glycero-3-phosphoethanolamine in the periplasm. Lysophospholipase L1 (2-acylglycerophosphoethanolamine, n-C18:1) (periplasm), no gene assigned.
- H+ + Phosphatidylserine (ditetradecanoyl, n-C14:0) => CO2 + Phosphatidylethanolamine (ditetradecanoyl, n-C14:0) in the cytosol. Phosphatidylserine decarboxylase (n-C14:0), no gene assigned.
- H+ + Phosphatidylserine (dihexadec-9-enoyl, n-C16:1) => CO2 + Phosphatidylethanolamine (dihexadec-9enoyl, n-C16:1) in the cytosol. Phosphatidylserine decarboxylase (n-C16:1) (EC 4.1.1.65), no gene assigned.
- CDP-1,2-ditetradec-7-enoylglycerol + ser-L => H+ + Phosphatidylserine (ditetradec-7-enoyl, n-C14:1) + CMP C9H12N3O8P in the cytosol. Phosphatidylserine syntase (n-C14:1), no gene assigned.
- H+ + Phosphatidylserine (ditetradec-7-enoyl, n-C14:1) => CO2 + Phosphatidylethanolamine (ditetradec-7-enoyl, n-C14:1) in the cytosol. Phosphatidylserine decarboxylase (n-C14:1), no gene assigned.
- CDP-1,2-dihexadecanoylglycerol + ser-L => Phosphatidylserine (dihexadecanoyl, n-C16:0) + H+ + CMP C9H12N3O8P in the cytosol. Phosphatidylserine syntase (n-C16:0) (EC 2.7.8.8), no gene assigned.
- H+ + Phosphatidylserine (dihexadecanoyl, n-C16:0) => CO2 + Phosphatidylethanolamine (dihexadecanoyl, n-C16:0) in the cytosol. Phosphatidylserine decarboxylase (n-C16:0) (EC 4.1.1.65), no gene assigned.
- CDP-1,2-dioctadec-11-enoylglycerol + ser-L => H+ + Phosphatidylserine (dioctadec-11-enoyl, n-C18:1) + CMP C9H12N3O8P in the cytosol. Phosphatidylserine syntase (n-C18:1) (EC 2.7.8.8), no gene assigned.
- H+ + Phosphatidylserine (dioctadec-11-enoyl, n-C18:1) => CO2 + Phosphatidylethanolamine (dioctadec-11-enoyl, n-C18:1) in the cytosol. Phosphatidylserine decarboxylase (n-C18:1) (EC 4.1.1.65), no gene assigned.
- 2 S-Adenosyl-L-methionine + Phosphatidylethanolamine (dioctadec-11-enoyl, n-C18:1) => Cyclopropane phosphatidylethanolamine (dioctadec-11,12-cyclo-anoyl, n-C18:0 cyclo) + 2 H+ + 2 S-Adenosyl-L-homocysteine in the cytosol. Cyclopropane fatty acid synthase (Phosphatidylethanolamine, n-C18:0) (EC 2.1.1.79), no gene assigned.
- 1,2-Diacyl-sn-glycerol (dioctadecanoyl, n-C18:0) + ATP C10H12N5O13P3 => ADP C10H12N5O10P2 + H+ + 1,2-dioctadecanoyl-sn-glycerol 3-phosphate in the cytosol. Diacylglycerol kinase (n-C18:0), no gene assigned.
- CTP C9H12N3O14P3 + H+ + 1,2-dioctadecanoyl-sn-glycerol 3-phosphate => Diphosphate + CDP-1,2-dioctadecanoylglycerol in the cytosol. CDP-diacylglycerol synthetase (n-C18:0) (EC 2.7.7.41), no gene assigned.
- CDP-1,2-dioctadecanoylglycerol + ser-L => H+ + Phosphatidylserine (dioctadecanoyl, n-C18:0) + CMP C9H12N3O8P in the cytosol. Phosphatidylserine syntase (n-C18:0) (EC 2.7.8.8), no gene assigned.
- H2O + 1,2-dioctadecanoyl-sn-glycerol 3-phosphate => Phosphate + 1,2-Diacyl-sn-glycerol (dioctadecanoyl, n-C18:0) in the cytosol. Phosphatidate phosphatase (n-C18:0), no gene assigned.

Subsystem: Glycerophospholipid metabolism